AGORA2 Bacillus mycoides VDM019: Biotin metabolism
Organism: Bacillus mycoides VDM019
17 reactions and 13 genes.

1. 8-amino-7-oxononanoate synthase, EC 2.3.1.47
   L-alanine + H+ + Pimeloyl-CoA <-> 8-Amino-7-oxononanoate + CO2 + CoA  (cytosol)
   MetaNetX MNXR733

2. adenosylmethionine-8-amino-7-oxononanoate transaminase, EC 2.6.1.62
   8-Amino-7-oxononanoate + S-Adenosyl-L-methionine <-> S-Adenosyl-4-methylthio-2-oxobutanoate + 7,8-Diaminononanoate  (cytosol)
   Genes: 1053246.3.1485.peg or 1053246.3.3295.peg or 1053246.3.4016.peg
   MetaNetX MNXR700

3. dethiobiotin synthase, EC 6.3.3.3
   ATP + CO2 + 7,8-Diaminononanoate -> ADP + Dethiobiotin + 3 H+ + phosphate  (cytosol)
   Genes: 1053246.3.4015.peg
   MetaNetX MNXR1455

4. Biotin synthase, EC 2.8.1.6
   S-Adenosyl-L-methionine + Dethiobiotin + Sulfur -> Biotin + 5-Deoxyadenosine + H+ + L-methionine  (cytosol)
   Genes: 1053246.3.4011.peg
   MetaNetX MNXR81823

5. Biotin-amide amidohydrolase
   Biotin amide + H2O <-> Biotin + Ammonium  (cytosol)
   Genes: IKK_RS01745 or WP_002169222.1 or IKK_RS09975

6. biotin-carboxyl-carrier-protein:carbon-dioxide ligase (ADP-forming)
   Holocarboxylase (biotin covalent bound to Lys residue of apoC) + ATP + Bicarbonate -> ADP + Carboxybiotin-carboxyl-carrier protein + H+ + phosphate  (cytosol)
   Genes: (IKK_RS19635 and IKK_RS19630 and IKK_RS06980 and unknown gene) or WP_016126485.1

7. Biotinidase (Biotin), EC 3.5.1.12
   Biocytin + H2O -> Biotin + L-lysine  (cytosol)
   Genes: WP_002169222.1 or IKK_RS01745 or IKK_RS09975
   MetaNetX MNXR96331

8. Malonyl-CoA methyltransferase BioC, EC 2.1.1.197
   S-Adenosyl-L-methionine + Malonyl-CoA -> S-Adenosyl-L-homocysteine + Malonyl-CoA methyl ester  (cytosol)

9. Malonyl-CoA condensation catalyzed by FabH
   H+ + Malonyl-[acyl-carrier protein] + Malonyl-CoA methyl ester -> 3-ketoglutaryl-ACP methyl ester + CO2 + CoA  (cytosol)

10. 3-ketoacyl-ACP-reductase (FabG)
   3-ketoglutaryl-ACP methyl ester + H+ + NADPH -> 3-hydroxyglutaryl-ACP methyl ester + NADP+  (cytosol)

11. 3-hydroxyacyl-ACP-dehydratase (FabZ)
   3-hydroxyglutaryl-ACP methyl ester -> Enoylglutaryl-ACP methyl ester + H2O  (cytosol)

12. Enoyl-ACP-reductase (FabI)
   Enoylglutaryl-ACP methyl ester + H+ + NADPH -> Glutaryl-ACP methyl ester + NADP+  (cytosol)

13. Glutaryl-ACP condensation catalyzed by FabB or FabF
   Glutaryl-ACP methyl ester + H+ + Malonyl-[acyl-carrier protein] -> 3-ketopimeloyl-ACP methyl ester + acyl carrier protein + CO2  (cytosol)

14. 3-ketoacyl-ACP-reductase (FabG)
   3-ketopimeloyl-ACP methyl ester + H+ + NADPH -> 3-hydroxypimeloyl-ACP methyl ester + NADP+  (cytosol)

15. 3-hydroxyacyl-ACP-dehydratase (FabZ)
   3-hydroxypimeloyl-ACP methyl ester -> Enoylpimeloyl-ACP methyl ester + H2O  (cytosol)

16. Enoyl-ACP-reductase (FabI)
   Enoylpimeloyl-ACP methyl ester + H+ + NADPH -> NADP+ + Pimeloyl-ACP methyl ester  (cytosol)

17. Cleavage of ester from pimeloyl-ACP methyl ester (BioH), EC 3.1.1.85
   H2O + Pimeloyl-ACP methyl ester -> H+ + methanol + Pimeloyl-ACP  (cytosol)
   Genes: 1053246.3.4013_4.peg

Genes: 1053246.3.1485.peg, 1053246.3.3295.peg, 1053246.3.4016.peg, IKK_RS01745, WP_002169222.1, IKK_RS09975, IKK_RS19635, IKK_RS19630, IKK_RS06980, WP_016126485.1, 1053246.3.4011.peg, 1053246.3.4015.peg, 1053246.3.4013_4.peg